Exopolysaccharide biosynthesis - Bacillus spizizenii TU-B-10
KEGG pathway bst00543
Organism: Bacillus spizizenii TU-B-10 (Prokaryotes > Bacteria > Bacilli > Bacillus)
Projected from a reference pathway through KEGG orthologs, so not all of it need apply to this organism.
Class: Metabolism > Glycan biosynthesis and metabolism

[Genes]
  GYO_3905: putative undecaprenyl-phosphate N-acetylglucosaminyl 1-phosphatetransferase [K02851; EC 2.7.8.33, 2.7.8.35]
  cysE (GYO_0121): serine O-acetyltransferase [K00640; EC 2.3.1.30]
